# Microbial metabolism in diverse environments - Pseudomonas putida H8234 (part 1 of 3)
KEGG pathway pput01120
Organism: Pseudomonas putida H8234 (Prokaryotes > Bacteria > other Gammaproteobacteria > Pseudomonas)
The steps and any description are KEGG's general ones. This genome's genes are matched to them by orthology.
Class: Pathway map

## Pentose phosphate pathway (Pentose phosphate cycle) (module M00004, complete in this genome)
1) beta-D-Glucose 6-phosphate <=> D-Glucono-1,5-lactone 6-phosphate. beta-D-Glucose 6-phosphate + NADP+ <=> D-Glucono-1,5-lactone 6-phosphate + NADPH + H+ (R02736, EC 1.1.1.363, 1.1.1.49). Catalysed by glucose-6-phosphate 1-dehydrogenase: L483_04960, L483_22605, L483_31885. Alternatively: beta-D-Glucose 6-phosphate + NAD+ <=> D-Glucono-1,5-lactone 6-phosphate + NADH + H+ (R10907, EC 1.1.1.363). Catalysed by glucose-6-phosphate 1-dehydrogenase: L483_04960, L483_22605, L483_31885.
2) D-Glucono-1,5-lactone 6-phosphate <=> 6-Phospho-D-gluconate. D-Glucono-1,5-lactone 6-phosphate + H2O <=> 6-Phospho-D-gluconate (R02035, EC 3.1.1.31). Catalysed by 6-phosphogluconolactonase: L483_04965; 6-phosphogluconolactonase: L483_07440, L483_22035.
3) 6-Phospho-D-gluconate <=> D-Ribulose 5-phosphate. 6-Phospho-D-gluconate + NADP+ <=> D-Ribulose 5-phosphate + CO2 + NADPH + H+ (R01528, EC 1.1.1.44). Catalysed by 6-phosphogluconate dehydrogenase: L483_22610. Alternatively: 6-Phospho-D-gluconate + NAD+ <=> D-Ribulose 5-phosphate + CO2 + NADH + H+ (R10221, EC 1.1.1.343). Catalysed by 6-phosphogluconate dehydrogenase: L483_22610.
4) D-Ribulose 5-phosphate <=> D-Xylulose 5-phosphate (R01529, EC 5.1.3.1). Catalysed by ribulose-phosphate 3-epimerase: L483_02115.
5) From the product of step 3: D-Ribulose 5-phosphate <=> D-Ribose 5-phosphate. D-Ribose 5-phosphate <=> D-Ribulose 5-phosphate (R01056, EC 5.3.1.6). Catalysed by ribose 5-phosphate isomerase A: L483_30885.
6) D-Ribose 5-phosphate + D-Xylulose 5-phosphate <=> Sedoheptulose 7-phosphate + D-Glyceraldehyde 3-phosphate. Sedoheptulose 7-phosphate + D-Glyceraldehyde 3-phosphate <=> D-Ribose 5-phosphate + D-Xylulose 5-phosphate (R01641, EC 2.2.1.1). Catalysed by transketolase: L483_29975.
7) Sedoheptulose 7-phosphate + D-Glyceraldehyde 3-phosphate <=> D-Erythrose 4-phosphate + D-Fructose 6-phosphate (R08575, EC 2.2.1.2). Catalysed by transaldolase: L483_08085.
8) D-Erythrose 4-phosphate + D-Xylulose 5-phosphate <=> D-Fructose 6-phosphate + D-Glyceraldehyde 3-phosphate. D-Fructose 6-phosphate + D-Glyceraldehyde 3-phosphate <=> D-Erythrose 4-phosphate + D-Xylulose 5-phosphate (R01067, EC 2.2.1.1). Catalysed by transketolase: L483_29975.
9) D-Fructose 6-phosphate <=> alpha-D-Glucose 6-phosphate. alpha-D-Glucose 6-phosphate <=> D-Fructose 6-phosphate (R13199, EC 5.3.1.9). Catalysed by glucose-6-phosphate isomerase: L483_06590, L483_28060.
10) alpha-D-Glucose 6-phosphate <=> beta-D-Glucose 6-phosphate (R02739, EC 5.1.3.15, 5.3.1.9). Catalysed by glucose-6-phosphate 1-epimerase: L483_31795; glucose-6-phosphate isomerase: L483_06590, L483_28060.

## Lysine degradation, bacteria, L-lysine => glutarate => succinate/acetyl-CoA (module M00957, complete in this genome)
1) L-Lysine <=> 5-Aminopentanamide. L-Lysine + Oxygen <=> 5-Aminopentanamide + CO2 + H2O (R00449, EC 1.13.12.2). Catalysed by lysine 2-monooxygenase: L483_01950.
2) 5-Aminopentanamide <=> 5-Aminopentanoate. 5-Aminopentanamide + H2O <=> 5-Aminopentanoate + Ammonia (R02273, EC 3.5.1.30). Catalysed by 5-aminopentanamidase: L483_01945.
3) 5-Aminopentanoate <=> 5-Oxopentanoate. 5-Aminopentanoate + 2-Oxoglutarate <=> 5-Oxopentanoate + L-Glutamate (R02274, EC 2.6.1.48). Catalysed by 5-aminovalerate/4-aminobutyrate aminotransferase: L483_00805.
4) 5-Oxopentanoate <=> Glutarate. 5-Oxopentanoate + NAD+ + H2O <=> Glutarate + NADH + H+ (R02401, EC 1.2.1.20). Catalysed by succinate-semialdehyde dehydrogenase / glutarate-semialdehyde dehydrogenase: gabD (L483_00800), gabD (L483_19505).
5) Glutarate + 2-Oxoglutarate <=> (S)-2-Hydroxyglutarate + Succinate. Glutarate + 2-Oxoglutarate + Oxygen <=> (S)-2-Hydroxyglutarate + Succinate + CO2 (R12216, EC 1.14.11.64). Catalysed by glutarate dioxygenase: L483_12730.
6) (S)-2-Hydroxyglutarate <=> 2-Oxoglutarate. (S)-2-Hydroxyglutarate + Quinone <=> 2-Oxoglutarate + Hydroquinone (R12217, EC 1.1.5.13). Catalysed by (S)-2-hydroxyglutarate dehydrogenase: L483_12735.
7) From the product of step 4: Glutarate <=> Glutaryl-CoA. Glutarate + Succinyl-CoA <=> Glutaryl-CoA + Succinate (R13035, EC 2.8.3.-). Catalysed by glutaryl-CoA transferase: L483_00450.
8) Glutaryl-CoA <=> Crotonoyl-CoA. Glutaryl-CoA + Electron-transferring flavoprotein <=> Crotonoyl-CoA + Reduced electron-transferring flavoprotein + CO2 (R02488, EC 1.3.8.6). Catalysed by glutaryl-CoA dehydrogenase: L483_00445.
9) Crotonoyl-CoA <=> (S)-3-Hydroxybutanoyl-CoA. (S)-3-Hydroxybutanoyl-CoA <=> Crotonoyl-CoA + H2O (R03026, EC 4.2.1.17). Catalysed by enoyl-CoA hydratase: L483_08885, L483_14115, L483_17245; 3-hydroxyacyl-CoA dehydrogenase / enoyl-CoA hydratase / 3-hydroxybutyryl-CoA epimerase / enoyl-CoA isomerase: fadB (L483_07920).
10) (S)-3-Hydroxybutanoyl-CoA <=> Acetoacetyl-CoA. (S)-3-Hydroxybutanoyl-CoA + NAD+ <=> Acetoacetyl-CoA + NADH + H+ (R01975, EC 1.1.1.35). Catalysed by 3-hydroxyacyl-CoA dehydrogenase / enoyl-CoA hydratase / 3-hydroxybutyryl-CoA epimerase / enoyl-CoA isomerase: fadB.
11) Acetoacetyl-CoA <=> Acetyl-CoA. 2 Acetyl-CoA <=> CoA + Acetoacetyl-CoA (R00238, EC 2.3.1.16, 2.3.1.9). Catalysed by acetyl-CoA C-acetyltransferase: L483_03045, L483_08875, L483_09035, L483_14270, L483_14290, L483_19645, L483_20040, L483_27675; acetyl-CoA acyltransferase: L483_09035, L483_14270, L483_14290, fadA (L483_07925).

## Lysine degradation, bacteria, L-lysine => D-lysine => succinate (module M00960, complete in this genome)
1) L-Lysine <=> D-Lysine (R00460, EC 5.1.1.10). Catalysed by amino-acid racemase: L483_19370.
2) D-Lysine <=> 6-Amino-2-oxohexanoate (R13034). Catalysed by D-lysine oxidase: L483_18845.
3) 6-Amino-2-oxohexanoate => Delta1-Piperideine-2-carboxylate. 6-Amino-2-oxohexanoate <=> Delta1-Piperideine-2-carboxylate + H2O (R04175). Non-enzymatic.
4) Delta1-Piperideine-2-carboxylate <=> L-Pipecolate. L-Pipecolate + NADP+ <=> Delta1-Piperideine-2-carboxylate + NADPH + H+ (R02203, EC 1.5.1.21). Catalysed by delta1-piperideine-2-carboxylate reductase: L483_18820.
5) L-Pipecolate <=> (S)-2,3,4,5-Tetrahydropyridine-2-carboxylate. (S)-2,3,4,5-Tetrahydropyridine-2-carboxylate <=> L-Pipecolate (R08414). Catalysed by L-pipecolate oxidase: L483_31445.
6) (S)-2,3,4,5-Tetrahydropyridine-2-carboxylate => L-2-Aminoadipate 6-semialdehyde. Reaction R02317. No gene is listed for this step.
7) L-2-Aminoadipate 6-semialdehyde <=> L-2-Aminoadipate (R13037). Catalysed by L-aminoadipate-semialdehyde dehydrogenase: L483_31450.
8) L-2-Aminoadipate <=> 2-Oxoadipate. L-2-Aminoadipate + 2-Oxoglutarate <=> 2-Oxoadipate + L-Glutamate (R01939, EC 2.6.1.39). Catalysed by 2-aminoadipate transaminase: L483_22885.
9) 2-Oxoadipate <=> (R)-2-Hydroxyglutarate. 2-Oxoadipate + Oxygen <=> (R)-2-Hydroxyglutarate + CO2 (R13011, EC 1.13.11.93). Catalysed by 2-oxoadipate dioxygenase/decarboxylase: L483_31460.
10) (R)-2-Hydroxyglutarate <=> 2-Oxoglutarate (R13036, EC 1.1.-.-). Catalysed by (R)-2-hydroxyglutarate dehydrogenase: L483_24555.
11) 2-Oxoglutarate <=> Succinate. Reaction R12216 (L483_12730), as in step 5 of module M00957.

## Benzoate degradation, benzoate => catechol / methylbenzoate => methylcatechol (module M00551, complete in this genome)
1) Benzoate <=> (1R,6S)-1,6-Dihydroxycyclohexa-2,4-diene-1-carboxylate. Benzoate + NADH + H+ + Oxygen <=> (1R,6S)-1,6-Dihydroxycyclohexa-2,4-diene-1-carboxylate + NAD+ (R05621, EC 1.14.12.10). Catalysed by benzoate/toluate 1,2-dioxygenase subunit alpha: L483_17660; benzoate/toluate 1,2-dioxygenase subunit beta: L483_17655; benzoate/toluate 1,2-dioxygenase reductase component: L483_17650.
2) (1R,6S)-1,6-Dihydroxycyclohexa-2,4-diene-1-carboxylate <=> Catechol. (1R,6S)-1,6-Dihydroxycyclohexa-2,4-diene-1-carboxylate + NAD+ <=> Catechol + NADH + CO2 + H+ (R00813, EC 1.3.1.25). Catalysed by dihydroxycyclohexadiene carboxylate dehydrogenase: benD (L483_17645).
3) New starting compound: Toluate <=> cis-1,2-Dihydroxy-4-methylcyclohexa-3,5-diene-1-carboxylate. Toluate + Oxygen + NADH + H+ <=> cis-1,2-Dihydroxy-4-methylcyclohexa-3,5-diene-1-carboxylate + NAD+ (R05290, EC 1.14.12.-). Catalysed by benzoate/toluate 1,2-dioxygenase subunit alpha: L483_17660; benzoate/toluate 1,2-dioxygenase subunit beta: L483_17655; benzoate/toluate 1,2-dioxygenase reductase component: L483_17650.
4) cis-1,2-Dihydroxy-4-methylcyclohexa-3,5-diene-1-carboxylate <=> 4-Methylcatechol. cis-1,2-Dihydroxy-4-methylcyclohexa-3,5-diene-1-carboxylate + NAD+ <=> 4-Methylcatechol + CO2 + NADH + H+ (R05292, EC 1.3.1.67). Catalysed by dihydroxycyclohexadiene carboxylate dehydrogenase: benD.
5) New starting compound: o-Toluate <=> 1,2-Dihydroxy-6-methylcyclohexa-3,5-dienecarboxylate. o-Toluate + Oxygen + NADH + H+ <=> 1,2-Dihydroxy-6-methylcyclohexa-3,5-dienecarboxylate + NAD+ (R05428, EC 1.14.12.-). Catalysed by benzoate/toluate 1,2-dioxygenase subunit alpha: L483_17660; benzoate/toluate 1,2-dioxygenase subunit beta: L483_17655; benzoate/toluate 1,2-dioxygenase reductase component: L483_17650.
6) 1,2-Dihydroxy-6-methylcyclohexa-3,5-dienecarboxylate <=> 2,3-Dihydroxytoluene. 1,2-Dihydroxy-6-methylcyclohexa-3,5-dienecarboxylate + NAD+ <=> 2,3-Dihydroxytoluene + NADH + CO2 + H+ (R05314, EC 1.3.1.68). Catalysed by dihydroxycyclohexadiene carboxylate dehydrogenase: benD.
7) New starting compound: m-Methylbenzoate <=> 1,6-Dihydroxy-5-methylcyclohexa-2,4-dienecarboxylate. m-Methylbenzoate + NADH + Oxygen + H+ <=> 1,6-Dihydroxy-5-methylcyclohexa-2,4-dienecarboxylate + NAD+ (R05665, EC 1.14.12.-). Catalysed by benzoate/toluate 1,2-dioxygenase subunit alpha: L483_17660; benzoate/toluate 1,2-dioxygenase subunit beta: L483_17655; benzoate/toluate 1,2-dioxygenase reductase component: L483_17650.
8) 1,6-Dihydroxy-5-methylcyclohexa-2,4-dienecarboxylate <=> 2,3-Dihydroxytoluene. 1,6-Dihydroxy-5-methylcyclohexa-2,4-dienecarboxylate + NAD+ <=> 2,3-Dihydroxytoluene + CO2 + NADH + H+ (R05309, EC 1.3.1.-). Catalysed by dihydroxycyclohexadiene carboxylate dehydrogenase: benD.

## Methylcitrate cycle (module M00982, complete in this genome)
1) Oxaloacetate + Propanoyl-CoA <=> 2-Methylcitrate. 2-Methylcitrate + CoA <=> Propanoyl-CoA + Oxaloacetate + H2O (R00931, EC 2.3.3.5). Catalysed by 2-methylcitrate synthase: L483_09435.
2) 2-Methylcitrate <=> 2-Methyl-trans-aconitate. 2-Methylcitrate <=> 2-Methyl-trans-aconitate + H2O (R11263, EC 4.2.1.117). Catalysed by 2-methylcitrate dehydratase (2-methyl-trans-aconitate forming): L483_09440.
3) 2-Methyl-trans-aconitate <=> (Z)-But-2-ene-1,2,3-tricarboxylate (R11264, EC 5.3.3.-). Catalysed by 2-methylaconitate isomerase: L483_09445.
  Alternative to steps 2-3: 2-Methylcitrate <=> (Z)-But-2-ene-1,2,3-tricarboxylate. 2-Methylcitrate <=> (Z)-But-2-ene-1,2,3-tricarboxylate + H2O (R04424, EC 4.2.1.79). Catalysed by 2-methylcitrate dehydratase: prpD (L483_09450).
4) (Z)-But-2-ene-1,2,3-tricarboxylate <=> (2S,3R)-3-Hydroxybutane-1,2,3-tricarboxylate. (2S,3R)-3-Hydroxybutane-1,2,3-tricarboxylate <=> (Z)-But-2-ene-1,2,3-tricarboxylate + H2O (R04425, EC 4.2.1.99). Catalysed by aconitate hydratase 2 / 2-methylisocitrate dehydratase: L483_09455; aconitate hydratase A / 2-methylisocitrate dehydratase: L483_07805.
5) (2S,3R)-3-Hydroxybutane-1,2,3-tricarboxylate <=> Succinate. (2S,3R)-3-Hydroxybutane-1,2,3-tricarboxylate <=> Pyruvate + Succinate (R00409, EC 4.1.3.30). Catalysed by isocitrate/methylisocitrate lyase: L483_22920; methylisocitrate lyase: prpB (L483_09430).
6) Succinate <=> Fumarate. Quinone + Succinate <=> Hydroquinone + Fumarate (R02164, EC 1.3.5.1). Catalysed by succinate dehydrogenase flavoprotein subunit: sdhA (L483_23290); succinate dehydrogenase iron-sulfur subunit: sdhB (L483_23285); succinate dehydrogenase cytochrome b subunit: L483_14840, L483_23300; succinate dehydrogenase membrane anchor subunit: L483_23295.
7) Fumarate <=> (S)-Malate. (S)-Malate <=> Fumarate + H2O (R01082, EC 4.2.1.2). Catalysed by fumarate hydratase, class I: L483_26670; fumarate hydratase, class II: L483_04595, fumC (L483_06300).
8) (S)-Malate <=> Oxaloacetate. (S)-Malate + NAD+ <=> Oxaloacetate + NADH + H+ (R00342, EC 1.1.1.37). Catalysed by malate dehydrogenase: L483_03370. Alternatively: (S)-Malate + Quinone <=> Oxaloacetate + Hydroquinone (R00361, EC 1.1.5.4). Catalysed by malate dehydrogenase (quinone): L483_03805, L483_25155.

## Nicotinate degradation, nicotinate => fumarate (module M00622, complete in this genome)
1) Nicotinate <=> 6-Hydroxynicotinate. Nicotinate + H2O + 2 Ferricytochrome <=> 6-Hydroxynicotinate + 2 Ferrocytochrome + 2 H+ (R09473, EC 1.17.2.1). Catalysed by nicotinate dehydrogenase subunit A: L483_21725; nicotinate dehydrogenase subunit B: L483_21730.
2) 6-Hydroxynicotinate <=> 2,5-Dihydroxypyridine. 6-Hydroxynicotinate + NADH + Oxygen + H+ <=> 2,5-Dihydroxypyridine + NAD+ + CO2 + H2O (R08764, EC 1.14.13.114). Catalysed by 6-hydroxynicotinate 3-monooxygenase: L483_21710.
3) 2,5-Dihydroxypyridine <=> N-Formylmaleamic acid. 2,5-Dihydroxypyridine + Oxygen <=> N-Formylmaleamic acid (R09125, EC 1.13.11.9). Catalysed by 2,5-dihydroxypyridine 5,6-dioxygenase: L483_21715.
4) N-Formylmaleamic acid <=> Maleamate. N-Formylmaleamic acid + H2O <=> Maleamate + Formate (R09126, EC 3.5.1.106). Catalysed by N-formylmaleamate deformylase: L483_21705.
5) Maleamate <=> Maleic acid. Maleic acid + Ammonia <=> Maleamate + H2O (R03540, EC 3.5.1.107). Catalysed by maleamate amidohydrolase: L483_21695.
6) Maleic acid <=> Fumarate (R01087, EC 5.2.1.1). Catalysed by maleate isomerase: L483_16805, L483_21700.

## Entner-Doudoroff pathway, glucose-6P => glyceraldehyde-3P + pyruvate (module M00008, complete in this genome)
1) beta-D-Glucose 6-phosphate <=> D-Glucono-1,5-lactone 6-phosphate. Reaction R02736 (L483_04960, L483_22605, L483_31885), as in step 1 of module M00004.
2) D-Glucono-1,5-lactone 6-phosphate <=> 6-Phospho-D-gluconate. Reaction R02035 (L483_04965, L483_07440, L483_22035), as in step 2 of module M00004.
3) 6-Phospho-D-gluconate <=> 2-Dehydro-3-deoxy-6-phospho-D-gluconate. 6-Phospho-D-gluconate <=> 2-Dehydro-3-deoxy-6-phospho-D-gluconate + H2O (R02036, EC 4.2.1.12). Catalysed by phosphogluconate dehydratase: L483_04900.
4) 2-Dehydro-3-deoxy-6-phospho-D-gluconate <=> D-Glyceraldehyde 3-phosphate + Pyruvate (R05605, EC 4.1.2.14). Catalysed by 2-dehydro-3-deoxyphosphogluconate aldolase / (4S)-4-hydroxy-2-oxoglutarate aldolase: L483_04970.

## Assimilatory sulfate reduction, sulfate => H2S (module M00176, complete in this genome)
1) Sulfate <=> Adenylyl sulfate. ATP + Sulfate <=> Diphosphate + Adenylyl sulfate (R00529, EC 2.7.7.4). Catalysed by bifunctional enzyme CysN/CysC: L483_27150; sulfate adenylyltransferase subunit 2: L483_27155.
2) Adenylyl sulfate <=> 3'-Phosphoadenylyl sulfate. ATP + Adenylyl sulfate <=> ADP + 3'-Phosphoadenylyl sulfate (R00509, EC 2.7.1.25). Catalysed by bifunctional enzyme CysN/CysC: L483_27150.
3) 3'-Phosphoadenylyl sulfate <=> Sulfite. Thioredoxin + 3'-Phosphoadenylyl sulfate <=> Thioredoxin disulfide + Sulfite + Adenosine 3',5'-bisphosphate (R02021, EC 1.8.4.8). Catalysed by phosphoadenosine phosphosulfate reductase: L483_09400.
4) Sulfite <=> Hydrogen sulfide. Hydrogen sulfide + 3 NADP+ + 3 H2O <=> Sulfite + 3 NADPH + 3 H+ (R00858, EC 1.8.1.2). Catalysed by sulfite reductase (NADPH) flavoprotein alpha-component: L483_04350, L483_06075; sulfite reductase (NADPH) hemoprotein beta-component: L483_09620.

## Catechol ortho-cleavage, catechol => 3-oxoadipate (module M00568, complete in this genome)
1) Catechol <=> cis,cis-Muconate. Catechol + Oxygen <=> cis,cis-Muconate (R00817, EC 1.13.11.1). Catalysed by catechol 1,2-dioxygenase: L483_17635, L483_19275.
2) cis,cis-Muconate <=> (S)-5-Oxo-2,5-dihydrofuran-2-acetate (R06989, EC 5.5.1.1). Catalysed by muconate cycloisomerase: L483_19285.
3) (S)-5-Oxo-2,5-dihydrofuran-2-acetate <=> 2-Oxo-2,3-dihydrofuran-5-acetate (R06990, EC 5.3.3.4). Catalysed by muconolactone D-isomerase: L483_19280.
4) 2-Oxo-2,3-dihydrofuran-5-acetate <=> 3-Oxoadipate. 2-Oxo-2,3-dihydrofuran-5-acetate + H2O <=> 3-Oxoadipate (R02991, EC 3.1.1.24). Catalysed by 3-oxoadipate enol-lactonase: L483_24790, L483_26560.

## Reductive pentose phosphate cycle (Calvin cycle) (module M00165, partly present)
1) CO2 + D-Ribulose 1,5-bisphosphate <=> 3-Phospho-D-glycerate. Reaction R00024. No gene is listed for this step.
2) 3-Phospho-D-glycerate <=> 3-Phospho-D-glyceroyl phosphate. ATP + 3-Phospho-D-glycerate <=> ADP + 3-Phospho-D-glyceroyl phosphate (R01512, EC 2.7.2.3). Catalysed by phosphoglycerate kinase: L483_29965.
3) 3-Phospho-D-glyceroyl phosphate <=> D-Glyceraldehyde 3-phosphate. D-Glyceraldehyde 3-phosphate + Orthophosphate + NAD+ <=> 3-Phospho-D-glyceroyl phosphate + NADH + H+ (R01061, EC 1.2.1.12). Catalysed by glyceraldehyde 3-phosphate dehydrogenase (phosphorylating): gapA (L483_04895), L483_07990.
4) D-Glyceraldehyde 3-phosphate <=> Glycerone phosphate (R01015, EC 5.3.1.1). Catalysed by triosephosphate isomerase (TIM): L483_28145.
5) D-Glyceraldehyde 3-phosphate + Glycerone phosphate <=> D-Fructose 1,6-bisphosphate. D-Fructose 1,6-bisphosphate <=> Glycerone phosphate + D-Glyceraldehyde 3-phosphate (R01068, EC 4.1.2.13). Catalysed by fructose-bisphosphate aldolase, class II: L483_29950.
6) D-Fructose 1,6-bisphosphate <=> D-Fructose 6-phosphate. D-Fructose 1,6-bisphosphate + H2O <=> D-Fructose 6-phosphate + Orthophosphate (R00762, EC 3.1.3.11). Catalysed by fructose-1,6-bisphosphatase I: L483_30360.
7) D-Fructose 6-phosphate + D-Glyceraldehyde 3-phosphate <=> D-Erythrose 4-phosphate + D-Xylulose 5-phosphate. Reaction R01067 (L483_29975), as in step 8 of module M00004.
8) D-Erythrose 4-phosphate + Glycerone phosphate <=> Sedoheptulose 1,7-bisphosphate. Sedoheptulose 1,7-bisphosphate <=> Glycerone phosphate + D-Erythrose 4-phosphate (R01829, EC 4.1.2.13). Catalysed by fructose-bisphosphate aldolase, class II: L483_29950.
9) From the product of step 7: D-Erythrose 4-phosphate + D-Fructose 6-phosphate <=> Sedoheptulose 7-phosphate + D-Glyceraldehyde 3-phosphate. Reaction R08575 (L483_08085), as in step 7 of module M00004.
10) From the product of step 8: Sedoheptulose 1,7-bisphosphate <=> Sedoheptulose 7-phosphate. Reaction R01845. No gene is listed for this step.
11) Sedoheptulose 7-phosphate + D-Glyceraldehyde 3-phosphate <=> D-Ribose 5-phosphate + D-Xylulose 5-phosphate. Reaction R01641 (L483_29975), as in step 6 of module M00004.
12) D-Ribose 5-phosphate <=> D-Ribulose 5-phosphate. Reaction R01056 (L483_30885), as in step 5 of module M00004.
13) From the product of step 11: D-Xylulose 5-phosphate <=> D-Ribulose 5-phosphate. Reaction R01529 (L483_02115), as in step 4 of module M00004.
14) D-Ribulose 5-phosphate <=> D-Ribulose 1,5-bisphosphate. Reaction R01523. No gene is listed for this step.

## Reductive citrate cycle (Arnon-Buchanan cycle) (module M00173, partly present)
1) Acetyl-CoA <=> Pyruvate. Reaction R01196 or R10866. No gene is listed for this step.
2) Pyruvate <=> Phosphoenolpyruvate. ATP + Pyruvate + H2O <=> AMP + Phosphoenolpyruvate + Orthophosphate (R00199, EC 2.7.9.2). Catalysed by pyruvate, water dikinase: L483_07655.
3) Phosphoenolpyruvate <=> Oxaloacetate. Orthophosphate + Oxaloacetate <=> H2O + Phosphoenolpyruvate + CO2 (R00345, EC 4.1.1.31). Catalysed by phosphoenolpyruvate carboxylase: L483_05390.
  Alternative to steps 2-3: Pyruvate <=> Oxaloacetate. ATP + Pyruvate + HCO3- <=> ADP + Orthophosphate + Oxaloacetate (R00344, EC 6.4.1.1). Catalysed by pyruvate carboxylase subunit A: L483_31870; pyruvate carboxylase subunit B: L483_31865.
4) Oxaloacetate <=> (S)-Malate. Reaction R00342 (L483_03370), as in step 8 of module M00982.
5) (S)-Malate <=> Fumarate. Reaction R01082 (L483_26670, L483_04595, fumC), as in step 7 of module M00982.
6) Fumarate <=> Succinate. Reaction R02164 (sdhA, sdhB, L483_14840, L483_23300, L483_23295), as in step 6 of module M00982.
7) Succinate <=> Succinyl-CoA. ATP + Succinate + CoA <=> ADP + Orthophosphate + Succinyl-CoA (R00405, EC 6.2.1.5). Catalysed by succinyl-CoA synthetase alpha subunit: L483_23260; succinyl-CoA synthetase beta subunit: sucC (L483_23265).
8) Succinyl-CoA <=> 2-Oxoglutarate. Reaction R01197. No gene is listed for this step.
9) 2-Oxoglutarate <=> Isocitrate. Isocitrate + NADP+ <=> 2-Oxoglutarate + CO2 + NADPH + H+ (R00267, EC 1.1.1.42). Catalysed by isocitrate dehydrogenase: L483_22465, L483_22470.
10) Isocitrate <=> cis-Aconitate. Isocitrate <=> cis-Aconitate + H2O (R01900, EC 4.2.1.3). Catalysed by aconitate hydratase 2 / 2-methylisocitrate dehydratase: L483_09455; aconitate hydratase A / 2-methylisocitrate dehydratase: L483_07805.
11) cis-Aconitate <=> Citrate. Citrate <=> cis-Aconitate + H2O (R01325, EC 4.2.1.3). Catalysed by aconitate hydratase 2 / 2-methylisocitrate dehydratase: L483_09455; aconitate hydratase A / 2-methylisocitrate dehydratase: L483_07805.
12) Citrate <=> (3S)-Citryl-CoA. Reaction R01322. No gene is listed for this step.
13) (3S)-Citryl-CoA <=> Oxaloacetate + Acetyl-CoA. Reaction R00354. No gene is listed for this step.

## Phenylacetate degradation, phenylaxetate => acetyl-CoA/succinyl-CoA (module M00878, partly present)
1) Phenylacetic acid <=> Phenylacetyl-CoA. ATP + Phenylacetic acid + CoA <=> AMP + Diphosphate + Phenylacetyl-CoA (R02539, EC 6.2.1.30). Catalysed by phenylacetate-CoA ligase: L483_17270.
2) Phenylacetyl-CoA <=> 2-(1,2-Epoxy-1,2-dihydrophenyl)acetyl-CoA. Phenylacetyl-CoA + Oxygen + NADPH + H+ <=> 2-(1,2-Epoxy-1,2-dihydrophenyl)acetyl-CoA + H2O + NADP+ (R09838, EC 1.14.13.149). Catalysed by ring-1,2-phenylacetyl-CoA epoxidase subunit PaaA: paaA (L483_17275); ring-1,2-phenylacetyl-CoA epoxidase subunit PaaB: L483_17280; ring-1,2-phenylacetyl-CoA epoxidase subunit PaaC: L483_17285; ring-1,2-phenylacetyl-CoA epoxidase subunit PaaD: L483_17290; ring-1,2-phenylacetyl-CoA epoxidase subunit PaaE: L483_17295.
3) 2-(1,2-Epoxy-1,2-dihydrophenyl)acetyl-CoA <=> 2-Oxepin-2(3H)-ylideneacetyl-CoA (R09837, EC 5.3.3.18). Catalysed by 2-(1,2-epoxy-1,2-dihydrophenyl)acetyl-CoA isomerase: L483_17250, L483_19390.
4) 2-Oxepin-2(3H)-ylideneacetyl-CoA <=> 3-Oxo-5,6-dehydrosuberyl-CoA semialdehyde. 2-Oxepin-2(3H)-ylideneacetyl-CoA + H2O <=> 3-Oxo-5,6-dehydrosuberyl-CoA semialdehyde (R09836, EC 3.3.2.12). Catalysed by oxepin-CoA hydrolase / 3-oxo-5,6-dehydrosuberyl-CoA semialdehyde dehydrogenase: L483_17315.
5) 3-Oxo-5,6-dehydrosuberyl-CoA semialdehyde <=> 3-Oxo-5,6-dehydrosuberyl-CoA. 3-Oxo-5,6-dehydrosuberyl-CoA semialdehyde + NADP+ + H2O <=> 3-Oxo-5,6-dehydrosuberyl-CoA + NADPH + H+ (R09820, EC 1.2.1.91). Catalysed by oxepin-CoA hydrolase / 3-oxo-5,6-dehydrosuberyl-CoA semialdehyde dehydrogenase: L483_17315.
6) 3-Oxo-5,6-dehydrosuberyl-CoA <=> 5-Carboxy-2-pentenoyl-CoA. 3-Oxo-5,6-dehydrosuberyl-CoA + CoA <=> 5-Carboxy-2-pentenoyl-CoA + Acetyl-CoA (R09839, EC 2.3.1.223). Catalysed by 2-(1,2-epoxy-1,2-dihydrophenyl)acetyl-CoA isomerase: L483_17250, L483_19390.
7) 5-Carboxy-2-pentenoyl-CoA <=> (3S)-3-Hydroxyadipyl-CoA. 5-Carboxy-2-pentenoyl-CoA + H2O <=> (3S)-3-Hydroxyadipyl-CoA (R06942, EC 4.2.1.17). Catalysed by enoyl-CoA hydratase: L483_08885, L483_14115, L483_17245; 3-hydroxyacyl-CoA dehydrogenase / enoyl-CoA hydratase / 3-hydroxybutyryl-CoA epimerase / enoyl-CoA isomerase: fadB.
8) (3S)-3-Hydroxyadipyl-CoA <=> 3-Oxoadipyl-CoA. (3S)-3-Hydroxyadipyl-CoA + NAD+ <=> 3-Oxoadipyl-CoA + NADH + H+ (R06941, EC 1.1.1.157, 1.1.1.35). Catalysed by 3-hydroxybutyryl-CoA dehydrogenase: L483_17255, L483_19650; 3-hydroxyacyl-CoA dehydrogenase / enoyl-CoA hydratase / 3-hydroxybutyryl-CoA epimerase / enoyl-CoA isomerase: fadB.
9) 3-Oxoadipyl-CoA <=> Succinyl-CoA. Succinyl-CoA + Acetyl-CoA <=> CoA + 3-Oxoadipyl-CoA (R00829, EC 2.3.1.16, 2.3.1.174). Catalysed by acetyl-CoA acyltransferase: L483_09035, L483_14270, L483_14290, fadA; 3-oxoadipyl-CoA thiolase: L483_17265, L483_26575.

## Formaldehyde assimilation, serine pathway (module M00346, partly present)
1) Glycine <=> L-Serine. 5,10-Methylenetetrahydrofolate + Glycine + H2O <=> Tetrahydrofolate + L-Serine (R00945, EC 2.1.2.1). Catalysed by glycine hydroxymethyltransferase: glyA (L483_01640), glyA (L483_03410), glyA (L483_11005).
2) L-Serine <=> Hydroxypyruvate. Reaction R00588. No gene is listed for this step.
3) Hydroxypyruvate <=> D-Glycerate. D-Glycerate + NAD+ <=> Hydroxypyruvate + NADH + H+ (R01388, EC 1.1.1.29, 1.1.1.81). Catalysed by glycerate dehydrogenase: L483_03870; glyoxylate/hydroxypyruvate/2-ketogluconate reductase: L483_27355.
4) D-Glycerate <=> 2-Phospho-D-glycerate. D-Glycerate + ATP <=> 2-Phospho-D-glycerate + ADP (R08572, EC 2.7.1.165). Catalysed by glycerate 2-kinase: L483_17585; glycerate 2-kinase: L483_23815.
5) 2-Phospho-D-glycerate <=> Phosphoenolpyruvate. 2-Phospho-D-glycerate <=> Phosphoenolpyruvate + H2O (R00658, EC 4.2.1.11). Catalysed by enolase 1/2/3: eno (L483_05640).
6) Phosphoenolpyruvate <=> Oxaloacetate. Reaction R00345 (L483_05390), as in step 3 of module M00173.
7) Oxaloacetate <=> (S)-Malate. Reaction R00342 (L483_03370), as in step 8 of module M00982.
8) (S)-Malate <=> L-Malyl-CoA. Reaction R01256. No gene is listed for this step.
9) L-Malyl-CoA <=> Glyoxylate. Reaction R00473. No gene is listed for this step.
10) Glyoxylate <=> Glycine. Reaction R00588. No gene is listed for this step.

## Ectoine biosynthesis, aspartate => ectoine (module M00033, partly present)
1) L-Aspartate <=> 4-Phospho-L-aspartate. ATP + L-Aspartate <=> ADP + 4-Phospho-L-aspartate (R00480, EC 2.7.2.4). Catalysed by aspartate kinase: L483_24440.
2) 4-Phospho-L-aspartate <=> L-Aspartate 4-semialdehyde. L-Aspartate 4-semialdehyde + Orthophosphate + NADP+ <=> 4-Phospho-L-aspartate + NADPH + H+ (R02291, EC 1.2.1.11). Catalysed by aspartate-semialdehyde dehydrogenase: L483_07265.
3) L-Aspartate 4-semialdehyde <=> L-2,4-Diaminobutanoate. L-Glutamate + L-Aspartate 4-semialdehyde <=> 2-Oxoglutarate + L-2,4-Diaminobutanoate (R06977, EC 2.6.1.76). Catalysed by diaminobutyrate-2-oxoglutarate transaminase: L483_23465.
4) L-2,4-Diaminobutanoate <=> N(gamma)-Acetyldiaminobutyrate. Reaction R06978. No gene is listed for this step.
5) N(gamma)-Acetyldiaminobutyrate <=> Ectoine. Reaction R06979. No gene is listed for this step.

## Dimethylsulfoniopropionate (DMSP) degradation, demethylation pathway, DMSP => methanethiol (module M00990, partly present)
1) S,S-Dimethyl-beta-propiothetin <=> 3-(Methylthio)propanoate. Reaction R10333. No gene is listed for this step.
2) 3-(Methylthio)propanoate <=> 3-(Methylthio)propanoyl-CoA. ATP + 3-(Methylthio)propanoate + CoA <=> AMP + Diphosphate + 3-(Methylthio)propanoyl-CoA (R10820, EC 6.2.1.44). Catalysed by 3-(methylthio)propionyl---CoA ligase: L483_18615.
3) 3-(Methylthio)propanoyl-CoA <=> 3-(Methylthio)acryloyl-CoA. 3-(Methylthio)propanoyl-CoA + Acceptor <=> 3-(Methylthio)acryloyl-CoA + Reduced acceptor (R11130, EC 1.3.99.41). Catalysed by 3-(methylsulfanyl)propanoyl-CoA dehydrogenase: L483_01880, L483_01890, L483_09050, L483_18620.
4) 3-(Methylthio)acryloyl-CoA <=> Methanethiol + Acetaldehyde. Reaction R10936. No gene is listed for this step.
